55583.0 (lanl/friendlyNets): Thiamine metabolism
Organism: Dehalobacter restrictus
10 reactions and 5 genes.
The model file names no subsystems; reactions are grouped by the subsystem or pathway that their identifiers have in BiGG, VMH, KEGG or MetaCyc, so a group may be only a fragment of its pathway.

1. 1-Deoxy-D-xylulose-5-phosphate pyruvate-lyase (carboxylating) (rxn03909_c0), EC 2.2.1.7
   Pyruvate + H+ + Glyceraldehyde3-phosphate → CO2 + 1-deoxy-D-xylulose5-phosphate  (cytosol)
   Genes: WP_019225580.1

2. 2-methyl-4-amino-5-hydroxymethylpyrimidine-diphosphate:4-methyl-5-(2-phosphoethyl)-thiazole 2-methyl-4-aminopyridine-5-methenyltransferase (rxn02305_c0), EC 2.5.1.3
   4-Methyl-5--2-phosphoethyl-thiazole + 4-Amino-2-methyl-5-diphosphomethylpyrimidine → Thiamine phosphate + PPi  (cytosol)
   Genes: WP_025204950.1

3. thiamin monophosphate phosphohydrolase (rxn01539_c0), EC 3.1.3.-, 3.1.3.100, 3.1.3.2
   H2O + Thiamine phosphate → Phosphate + Thiamin  (cytosol)

4. ATP:thiamine diphosphotransferase (rxn00440_c0), EC 2.7.6.2
   Thiamin + ATP → TPP + AMP + H+  (cytosol)
   Genes: WP_019226421.1

5. Thiamin hydrolase (rxn01537_c0), EC 3.5.99.2
   H2O + Thiamin → H+ + Toxopyrimidine + 4-Methyl-5--2-hydroxyethyl-thiazole  (cytosol)

6. ATP:4-amino-5-hydroxymethyl-2-methylpyrimidine 5-phosphotransferase (rxn02484_c0), EC 2.7.1.49
   Toxopyrimidine + ATP → 4-Amino-5-phosphomethyl-2-methylpyrimidine + ADP + H+  (cytosol)
   Genes: WP_025204947.1

7. ATP:4-amino-2-methyl-5-phosphomethylpyrimidine phosphotransferase (rxn03108_c0), EC 2.7.4.7
   ATP + H+ + 4-Amino-5-phosphomethyl-2-methylpyrimidine → ADP + 4-Amino-2-methyl-5-diphosphomethylpyrimidine  (cytosol)
   Genes: WP_025204947.1

8. thiamine-phosphate diphosphorylase (rxn23042_c0), EC 2.5.1.3
   2-(2-Carboxy-4-methylthiazol-5-yl)ethyl phosphate + 2 H+ + 4-Amino-2-methyl-5-diphosphomethylpyrimidine → CO2 + PPi + Thiamine phosphate  (cytosol)
   Genes: WP_025204950.1

9. rxn02485 (rxn02485_c0)
   Toxopyrimidine → AIR  (cytosol)

10. ATP:4-methyl-5-(2-hydroxyethyl)-thiazole 2-phosphotransferase (rxn03075_c0), EC 2.7.1.50
   4-Methyl-5--2-hydroxyethyl-thiazole + ATP → ADP + H+ + 4-Methyl-5--2-phosphoethyl-thiazole  (cytosol)
   Genes: WP_025204949.1